One subsystem of Path2Models BMID000000142756, a genome-scale metabolic model of Streptococcus suis D9: 14 reactions and 11 genes.
The model assigns no subsystems; reactions are grouped by the KEGG pathway of their KEGG reaction, so a group may be only a fragment of its pathway. Arrows are two-way because the pipeline did not curate directions.

- H(+) + UDP-N-acetylmuramoyl-L-alanyl-D-glutamyl-6-carboxy-L-lysyl-D-alanyl-D-alanine + ADP + phosphate <-> UDP-N-acetylmuramoyl-L-alanyl-D-gamma-glutamyl-meso-2,6-diaminoheptanedioate(4-) + ATP + D-alanyl-D-alanine in the intracellular. UDP-N-acetylmuramoyl-L-alanyl-D-glutamyl-meso-2,6-diaminoheptanedioate:D-alanyl-D-alanine ligase(ADP-forming) (EC 6.3.2.10, 6.3.2.15), encoded by SSUD9_0642.
- H(+) + D-alanyl-D-alanine + ADP + phosphate <-> 2 D-alanine zwitterion + ATP in the intracellular. D-alanine:D-alanine ligase (ADP-forming) (EC 6.3.2.4), encoded by SSUD9_0637.
- H(+) + ADP + UDP-N-acetyl-alpha-D-muramoyl-L-alanyl-gamma-D-glutamyl-L-lysyl-D-alanyl-D-alanine + phosphate <-> ATP + D-alanyl-D-alanine + UDP-N-acetylmuramoyl-L-alanyl-D-gamma-glutamyl-L-lysine(3-) in the intracellular. UDP-N-acetylmuramoyl-L-alanyl-D-glutamyl-L-lysine:alanyl-D-alanine ligase (ADP-forming) (EC 6.3.2.10), encoded by SSUD9_0642.
- H(+) + UDP-N-acetylmuramoyl-L-alanyl-D-gamma-glutamyl-meso-2,6-diaminoheptanedioate(4-) + ADP + phosphate <-> ATP + meso-2,6-diaminopimelic acid dizwitterion + UDP-N-acetylmuramoyl-L-alanyl-D-glutamate(4-) in the intracellular. UDP-N-acetylmuramoyl-L-alanyl-D-glutamate:(L)-meso-2,6-diaminoheptanedioate gamma-ligase (ADP-forming) (EC 6.3.2.13), encoded by SSUD9_1484.
- H(+) + ADP + phosphate + UDP-N-acetylmuramoyl-L-alanyl-D-glutamate(4-) <-> UDP-N-acetylmuramoyl-L-alaninate(3-) + ATP + D-glutamate in the intracellular. UDP-N-acetylmuramoyl-L-alanine:D-glutamate ligase(ADP-forming) (EC 6.3.2.9), encoded by SSUD9_0497.
- H(+) + UDP-N-acetylmuramoyl-L-alaninate(3-) + ADP + phosphate <-> ATP + L-alanine zwitterion + UDP-N-acetyl-alpha-D-muramate in the intracellular. UDP-N-acetylmuramate:L-alanine ligase (ADP-forming) (EC 6.3.2.8), encoded by SSUD9_1729.
- H(+) + NADH(2-) + UDP-N-acetyl-3-O-(1-carboxylatovinyl)-alpha-D-glucosamine <-> UDP-N-acetyl-alpha-D-muramate + NAD(+) in the intracellular. UDP-N-acetylmuramate:NADP+ oxidoreductase (EC 1.1.1.158), encoded by SSUD9_0953.
- H(+) + UDP-N-acetyl-3-O-(1-carboxylatovinyl)-alpha-D-glucosamine + NADPH <-> NADP(+) + UDP-N-acetyl-alpha-D-muramate in the intracellular. UDP-N-acetylmuramate:NADP+ oxidoreductase (EC 1.1.1.158), encoded by SSUD9_0953.
- H2O + Undecaprenyl diphosphate <-> H(+) + ditrans,octacis-undecaprenyl phosphate + phosphate in the intracellular. undecaprenyl-diphosphate phosphohydrolase (EC 3.6.1.27), encoded by SSUD9_1906.
- undecaprenyldiphosphonato-N-acetylmuramoyl-L-alanyl-D-gamma-glutamyl-L-lysyl-D-alanyl-D-alanine + UMP(2-) <-> UDP-N-acetyl-alpha-D-muramoyl-L-alanyl-gamma-D-glutamyl-L-lysyl-D-alanyl-D-alanine + ditrans,octacis-undecaprenyl phosphate in the intracellular. UDPMurAc(oyl-L-Ala-D-gamma-Glu-L-Lys-D-Ala-D-Ala):undecaprenyl-phosphate phospho-N-acetylmuramoyl-pentapeptide-transferase (EC 2.7.8.13), encoded by SSUD9_1749.
- UDP-N-acetylmuramoyl-L-alanyl-D-glutamyl-6-carboxy-L-lysyl-D-alanyl-D-alanine + ditrans,octacis-undecaprenyl phosphate <-> N-acetylmuramoyl-L-alanyl-D-glutamyl-meso-2,6-diaminopimelyl-D-alanyl-D-alanine-diphosphoundecaprenol + UMP(2-) in the intracellular. UDP-N-acetylmuramoyl-L-alanyl-gamma-D-glutamyl-meso-2,6-diaminopimeloyl-D-alanyl-D-alanine:undecaprenyl-phosphate phospho-N-acetylmuramoyl-pentapeptide-transferase (EC 2.7.8.13), encoded by SSUD9_1749.
- H(+) + N-acetylmuramoyl-L-alanyl-D-glutamyl-meso-2,6-diaminopimelyl-D-alanyl-D-alanine-diphosphoundecaprenyl-N-acetylglucosamine + UDP <-> N-acetylmuramoyl-L-alanyl-D-glutamyl-meso-2,6-diaminopimelyl-D-alanyl-D-alanine-diphosphoundecaprenol + UDP-N-acetyl-alpha-D-glucosamine(2-) in the intracellular. UDP-N-acetyl-D-glucosamine:undecaprenyl-diphospho-N-acetylmuramoyl-L-alanyl-gamma-D-glutamyl-meso-2,6-diaminopimeloyl-D-alanyl-D-alanine 4-beta-N-acetylglucosaminlytransferase (EC 2.4.1.227), encoded by SSUD9_0498.
- UDP-N-acetyl-alpha-D-glucosamine(2-) + phosphoenolpyruvate <-> UDP-N-acetyl-3-O-(1-carboxylatovinyl)-alpha-D-glucosamine + phosphate in the intracellular. Phosphoenolpyruvate:UDP-N-acetyl-D-glucosamine 1-carboxyvinyl-transferase (EC 2.5.1.7), encoded by SSUD9_1332 or SSUD9_1627.
- H(+) + undecaprenyldiphosphonato-N-acetyl-(N-acetylglucosaminyl)muramoyl-L-alanyl-gamma-D-glutamyl-L-lysyl-D-alanyl-D-alanine + UDP <-> undecaprenyldiphosphonato-N-acetylmuramoyl-L-alanyl-D-gamma-glutamyl-L-lysyl-D-alanyl-D-alanine + UDP-N-acetyl-alpha-D-glucosamine(2-) in the intracellular. UDP-N-acetyl-D-glucosamine:N-acetyl-alpha-D-muramyl(oyl-L-Ala-gamma-D-Glu-L-Lys-D-Ala-D-Ala)-diphosphoundecaprenol 4-beta-N-acetylglucosaminlytransferase (EC 2.4.1.227), encoded by SSUD9_0498.

Subsystem: Peptidoglycan biosynthesis